# Biosynthesis of nucleotide sugars - Corynebacterium diphtheriae HC01
KEGG pathway cdt01250
Organism: Corynebacterium diphtheriae HC01 (Prokaryotes > Bacteria > Actinomycetota > Corynebacterium)
Genes are placed on KEGG's reference pathway by orthology. The organism may not use every step.
Class: Pathway map

UDP-MurNAc biosynthesis, Fru-6P => UDP-MurNAc (module M00995, complete in this genome)
(1) D-Fructose 6-phosphate => D-Glucosamine 6-phosphate. L-Glutamine + D-Fructose 6-phosphate <=> L-Glutamate + D-Glucosamine 6-phosphate (R00768, EC 2.6.1.16). Catalysed by glutamine---fructose-6-phosphate transaminase (isomerizing): glmS (CDHC01_1636).
(2) D-Glucosamine 6-phosphate => alpha-D-Glucosamine 1-phosphate. alpha-D-Glucosamine 1-phosphate <=> D-Glucosamine 6-phosphate (R02060, EC 5.4.2.10). Catalysed by phosphoglucosamine mutase: pmmC (CDHC01_0501).
(3) alpha-D-Glucosamine 1-phosphate => N-Acetyl-alpha-D-glucosamine 1-phosphate. Acetyl-CoA + alpha-D-Glucosamine 1-phosphate <=> CoA + N-Acetyl-alpha-D-glucosamine 1-phosphate (R05332, EC 2.3.1.157). Catalysed by bifunctional UDP-N-acetylglucosamine pyrophosphorylase / glucosamine-1-phosphate N-acetyltransferase: glmU (CDHC01_0812).
(4) N-Acetyl-alpha-D-glucosamine 1-phosphate => UDP-N-acetyl-alpha-D-glucosamine. UTP + N-Acetyl-alpha-D-glucosamine 1-phosphate <=> Diphosphate + UDP-N-acetyl-alpha-D-glucosamine (R00416, EC 2.7.7.23). Catalysed by bifunctional UDP-N-acetylglucosamine pyrophosphorylase / glucosamine-1-phosphate N-acetyltransferase: glmU.
(5) UDP-N-acetyl-alpha-D-glucosamine => UDP-N-acetyl-3-(1-carboxyvinyl)-D-glucosamine. Phosphoenolpyruvate + UDP-N-acetyl-alpha-D-glucosamine <=> UDP-N-acetyl-3-(1-carboxyvinyl)-D-glucosamine + Orthophosphate (R00660, EC 2.5.1.7). Catalysed by UDP-N-acetylglucosamine 1-carboxyvinyltransferase: murA (CDHC01_1797).
(6) UDP-N-acetyl-3-(1-carboxyvinyl)-D-glucosamine => UDP-N-acetylmuramate. UDP-N-acetylmuramate + NAD+ <=> UDP-N-acetyl-3-(1-carboxyvinyl)-D-glucosamine + NADH + H+ (R03191, EC 1.3.1.98). Catalysed by UDP-N-acetylmuramate dehydrogenase: murB (CDHC01_0324). Alternatively: UDP-N-acetylmuramate + NADP+ <=> UDP-N-acetyl-3-(1-carboxyvinyl)-D-glucosamine + NADPH + H+ (R03192, EC 1.3.1.98). Catalysed by UDP-N-acetylmuramate dehydrogenase: murB.

UDP-Glc biosynthesis, Glc => UDP-Glc (module M00549, complete in this genome)
(1) alpha-D-Glucose => alpha-D-Glucose 6-phosphate. ATP + alpha-D-Glucose <=> ADP + alpha-D-Glucose 6-phosphate (R01786, EC 2.7.1.2). Catalysed by glucokinase: CDHC01_0456, glk (CDHC01_1556). Alternatively: Polyphosphate + alpha-D-Glucose <=> Polyphosphate + alpha-D-Glucose 6-phosphate (R02189, EC 2.7.1.63). Catalysed by polyphosphate glucokinase: ppgK (CDHC01_1348).
(2) alpha-D-Glucose 6-phosphate => D-Glucose 1-phosphate. D-Glucose 1-phosphate <=> alpha-D-Glucose 6-phosphate (R00959, EC 5.4.2.2). Catalysed by phosphoglucomutase: pgm (CDHC01_1793).
(3) D-Glucose 1-phosphate => UDP-glucose. UTP + D-Glucose 1-phosphate <=> Diphosphate + UDP-glucose (R00289, EC 2.7.7.9). Catalysed by UTP--glucose-1-phosphate uridylyltransferase: galU (CDHC01_0775).

dTDP-L-Rha biosynthesis, Glc-1P => dTDP-L-Rha (module M00793, complete in this genome)
(1) D-Glucose 1-phosphate => dTDP-glucose. dTTP + D-Glucose 1-phosphate <=> Diphosphate + dTDP-glucose (R02328, EC 2.7.7.24). Catalysed by glucose-1-phosphate thymidylyltransferase: rmlA (CDHC01_0301).
(2) dTDP-glucose => dTDP-4-oxo-6-deoxy-D-glucose. dTDP-glucose <=> dTDP-4-oxo-6-deoxy-D-glucose + H2O (R06513, EC 4.2.1.46). Catalysed by dTDP-glucose 4,6-dehydratase: rmlB (CDHC01_0303).
(3) dTDP-4-oxo-6-deoxy-D-glucose <=> dTDP-4-dehydro-beta-L-rhamnose (R06514, EC 5.1.3.13). Catalysed by dTDP-4-dehydrorhamnose 3,5-epimerase/reductase: rmlD (CDHC01_0302).
(4) dTDP-4-dehydro-beta-L-rhamnose => dTDP-L-rhamnose. dTDP-L-rhamnose + NADP+ <=> dTDP-4-dehydro-beta-L-rhamnose + NADPH + H+ (R02777, EC 1.1.1.133). Catalysed by dTDP-4-dehydrorhamnose 3,5-epimerase/reductase: rmlD.

GDP-Man biosynthesis, Fru-6P => GDP-Man (module M01000, complete in this genome)
(1) D-Fructose 6-phosphate <=> D-Mannose 6-phosphate. D-Mannose 6-phosphate <=> D-Fructose 6-phosphate (R00772, EC 5.3.1.8). Catalysed by mannose-6-phosphate isomerase: manA (CDHC01_0626).
(2) D-Mannose 6-phosphate <=> D-Mannose 1-phosphate (R01818, EC 5.4.2.8). Catalysed by phosphomannomutase: pmmB (CDHC01_0227), pmmA (CDHC01_0624).
(3) D-Mannose 1-phosphate => GDP-mannose. GTP + D-Mannose 1-phosphate <=> Diphosphate + GDP-mannose (R00885, EC 2.7.7.13). Catalysed by mannose-1-phosphate guanylyltransferase: CDHC01_0620.

UDP-Gal biosynthesis, Gal => UDP-Gal (module M00554, complete in this genome)
(1) alpha-D-Galactose => alpha-D-Galactose 1-phosphate. ATP + alpha-D-Galactose <=> ADP + alpha-D-Galactose 1-phosphate (R01092, EC 2.7.1.6). Catalysed by galactokinase: galK (CDHC01_0924), CDHC01_1610.
(2) alpha-D-Galactose 1-phosphate => UDP-alpha-D-galactose. UDP-glucose + alpha-D-Galactose 1-phosphate <=> D-Glucose 1-phosphate + UDP-alpha-D-galactose (R00955, EC 2.7.7.12). Catalysed by UDPglucose--hexose-1-phosphate uridylyltransferase: galT (CDHC01_0923).

UDP-Galf biosynthesis, UDP-Glc => UDP-Galf (module M01004, complete in this genome)
(1) UDP-glucose <=> UDP-alpha-D-galactose (R00291, EC 5.1.3.2). Catalysed by UDP-glucose 4-epimerase: galE (CDHC01_1359).
(2) UDP-alpha-D-galactose <=> UDP-alpha-D-galactofuranose (R00505, EC 5.4.99.9). Catalysed by UDP-galactopyranose mutase: glf (CDHC01_2093).

Further reactions
  UDP-glucose => UDP-glucuronate. UDP-glucose + H2O + 2 NAD+ <=> UDP-glucuronate + 2 NADH + 2 H+ (R00286, EC 1.1.1.22). Catalysed by UDPglucose 6-dehydrogenase: CDHC01_2043.
  D-Glucose 1-phosphate => ADP-glucose. ATP + D-Glucose 1-phosphate <=> Diphosphate + ADP-glucose (R00948, EC 2.7.7.27). Catalysed by glucose-1-phosphate adenylyltransferase: glgC (CDHC01_0900).
  alpha-D-Glucose 6-phosphate <=> D-Fructose 6-phosphate (R13199, EC 5.3.1.9). Catalysed by glucose-6-phosphate isomerase: pgi (CDHC01_0745).
  UDP-L-arabinose <=> UDP-L-arabinofuranose (R09009, EC 5.4.99.9). Catalysed by UDP-galactopyranose mutase: glf.

Modules complete in this genome
  UDP-Glc biosynthesis, Glc => UDP-Glc (M00549)
  UDP-Gal biosynthesis, Gal => UDP-Gal (M00554)
  dTDP-L-Rha biosynthesis, Glc-1P => dTDP-L-Rha (M00793)
  UDP-GlcNAc biosynthesis, prokaryotes, Fru-6P => UDP-GlcNAc (M00909)
  UDP-MurNAc biosynthesis, Fru-6P => UDP-MurNAc (M00995)
  UDP-Galf biosynthesis, UDP-Glc => UDP-Galf (M01004)
  GDP-Man biosynthesis, Fru-6P => GDP-Man (M01000)
